Pathway: Biosynthesis of cofactors - Pikeienuella piscinae
KEGG pathway hdh01240
Organism: Pikeienuella piscinae (Prokaryotes > Bacteria > Alphaproteobacteria > Pikeienuella)
Derived from the reference map by orthology, which does not show that the pathway is active here.
Class: Pathway map

## Pyrimidine ribonucleotide biosynthesis, UMP => UDP/UTP,CDP/CTP (module M00052, complete in this genome)
(1) UMP <=> UDP. ATP + UMP <=> ADP + UDP (R00158, EC 2.7.4.22). Catalysed by uridylate kinase: G5B40_11840.
(2) UDP <=> UTP. ATP + UDP <=> ADP + UTP (R00156, EC 2.7.4.6). Catalysed by nucleoside-diphosphate kinase: ndk (G5B40_07840).
(3) UTP => CTP. ATP + UTP + Ammonia <=> ADP + Orthophosphate + CTP (R00571, EC 6.3.4.2). Catalysed by CTP synthase: G5B40_16865. Alternatively: ATP + UTP + L-Glutamine + H2O <=> ADP + Orthophosphate + CTP + L-Glutamate (R00573, EC 6.3.4.2). Catalysed by CTP synthase: G5B40_16865.
(4) CTP <=> CDP. ATP + CDP <=> ADP + CTP (R00570, EC 2.7.4.6). Catalysed by nucleoside-diphosphate kinase: ndk.

## Coenzyme A biosynthesis, pantothenate => CoA (module M00120, complete in this genome)
(1) Pantothenate => D-4'-Phosphopantothenate. ATP + Pantothenate <=> ADP + D-4'-Phosphopantothenate (R03018, EC 2.7.1.33). Catalysed by type III pantothenate kinase: G5B40_01610.
(2) D-4'-Phosphopantothenate => (R)-4'-Phosphopantothenoyl-L-cysteine. CTP + D-4'-Phosphopantothenate + L-Cysteine <=> CMP + Diphosphate + (R)-4'-Phosphopantothenoyl-L-cysteine (R04231, EC 6.3.2.5). Catalysed by phosphopantothenoylcysteine decarboxylase / phosphopantothenate---cysteine ligase: coaBC (G5B40_13710).
(3) (R)-4'-Phosphopantothenoyl-L-cysteine => Pantetheine 4'-phosphate. (R)-4'-Phosphopantothenoyl-L-cysteine <=> Pantetheine 4'-phosphate + CO2 (R03269, EC 4.1.1.36). Catalysed by phosphopantothenoylcysteine decarboxylase / phosphopantothenate---cysteine ligase: coaBC.
(4) Pantetheine 4'-phosphate => Dephospho-CoA. ATP + Pantetheine 4'-phosphate <=> Diphosphate + Dephospho-CoA (R03035, EC 2.7.7.3). Catalysed by pantetheine-phosphate adenylyltransferase: coaD (G5B40_02955).
(5) Dephospho-CoA => CoA. ATP + Dephospho-CoA <=> ADP + CoA (R00130, EC 2.7.1.24). Catalysed by dephospho-CoA kinase: G5B40_12990.

## Molybdenum cofactor biosynthesis, GTP => molybdenum cofactor (module M00880, complete in this genome)
(1) GTP => (8S)-3',8-Cyclo-7,8-dihydroguanosine 5'-triphosphate. GTP + S-Adenosyl-L-methionine + Reduced acceptor <=> (8S)-3',8-Cyclo-7,8-dihydroguanosine 5'-triphosphate + 5'-Deoxyadenosine + L-Methionine + Acceptor (R09394, EC 4.1.99.22). Catalysed by GTP 3',8-cyclase: moaA (G5B40_13070).
(2) (8S)-3',8-Cyclo-7,8-dihydroguanosine 5'-triphosphate => Precursor Z. (8S)-3',8-Cyclo-7,8-dihydroguanosine 5'-triphosphate + H2O <=> Precursor Z + Diphosphate (R11372, EC 4.6.1.17). Catalysed by cyclic pyranopterin monophosphate synthase: moaC (G5B40_00045).
(3) Precursor Z => Molybdopterin. Precursor Z + 2 Thiocarboxy-[sulfur-carrier protein] <=> Molybdopterin + 2 Sulfur-carrier protein (R09395, EC 2.8.1.12). Catalysed by molybdopterin synthase catalytic subunit: G5B40_17950.
(4) Molybdopterin => Adenylated molybdopterin. ATP + Molybdopterin <=> Diphosphate + Adenylated molybdopterin (R09726, EC 2.7.7.75). Catalysed by molybdopterin adenylyltransferase: moaB (G5B40_16395).
(5) Adenylated molybdopterin => Molybdoenzyme molybdenum cofactor. Adenylated molybdopterin + Molybdate <=> Molybdoenzyme molybdenum cofactor + AMP + H2O (R09735, EC 2.10.1.1). Catalysed by molybdopterin molybdotransferase: G5B40_00040, G5B40_09910.

## Adenine ribonucleotide biosynthesis, IMP => ADP,ATP (module M00049, complete in this genome)
(1) IMP => N6-(1,2-Dicarboxyethyl)-AMP. GTP + IMP + L-Aspartate <=> GDP + Orthophosphate + N6-(1,2-Dicarboxyethyl)-AMP (R01135, EC 6.3.4.4). Catalysed by adenylosuccinate synthase: G5B40_01935.
(2) N6-(1,2-Dicarboxyethyl)-AMP => AMP. N6-(1,2-Dicarboxyethyl)-AMP <=> Fumarate + AMP (R01083, EC 4.3.2.2). Catalysed by adenylosuccinate lyase: G5B40_00170.
(3) AMP => ADP. ATP + AMP <=> 2 ADP (R00127, EC 2.7.4.3). Catalysed by adenylate kinase: G5B40_20380.
(4) ADP => ATP. ATP + NDP <=> ADP + Nucleoside triphosphate (R00331, EC 2.7.4.6). Catalysed by nucleoside-diphosphate kinase: ndk.

## C1-unit interconversion, prokaryotes (module M00140, complete in this genome)
(1) Tetrahydrofolate => 5,10-Methylenetetrahydrofolate. 5,10-Methylenetetrahydrofolate + Glycine + H2O <=> Tetrahydrofolate + L-Serine (R00945, EC 2.1.2.1). Catalysed by glycine hydroxymethyltransferase: G5B40_04220, G5B40_16345.
(2) 5,10-Methylenetetrahydrofolate <=> 5,10-Methenyltetrahydrofolate. 5,10-Methylenetetrahydrofolate + NADP+ <=> 5,10-Methenyltetrahydrofolate + NADPH (R01220, EC 1.5.1.5). Catalysed by methylenetetrahydrofolate dehydrogenase (NADP+) / methenyltetrahydrofolate cyclohydrolase: folD (G5B40_13870).
(3) 5,10-Methenyltetrahydrofolate <=> 10-Formyltetrahydrofolate. 5,10-Methenyltetrahydrofolate + H2O <=> 10-Formyltetrahydrofolate + H+ (R01655, EC 3.5.4.9). Catalysed by methylenetetrahydrofolate dehydrogenase (NADP+) / methenyltetrahydrofolate cyclohydrolase: folD.
(4) 10-Formyltetrahydrofolate => Tetrahydrofolate. Tetrahydrofolate + Formate + ATP <=> ADP + Orthophosphate + 10-Formyltetrahydrofolate (R00943, EC 6.3.4.3). Catalysed by formate--tetrahydrofolate ligase: G5B40_13855.

## Lipoic acid biosynthesis, plants and bacteria, octanoyl-ACP => dihydrolipoyl-E2/H (module M00881, complete in this genome)
(1) Octanoyl-[acp] => [Lipoyl-carrier protein E2]-N6-octanoyl-L-lysine. Octanoyl-[acp] + Lipoyl-carrier protein E2 <=> [Lipoyl-carrier protein E2]-N6-octanoyl-L-lysine + Acyl-carrier protein (R12427, EC 2.3.1.181). Catalysed by lipoyl(octanoyl) transferase: lipB (G5B40_08820).
(2) [Lipoyl-carrier protein E2]-N6-octanoyl-L-lysine => Enzyme N6-(dihydrolipoyl)lysine. [Lipoyl-carrier protein E2]-N6-octanoyl-L-lysine + [Fe-S] cluster scaffold protein carrying a [4Fe-4S]2+ cluster + 2 S-Adenosyl-L-methionine + 2 Reduced [2Fe-2S] ferredoxin + 8 H+ <=> Enzyme N6-(dihydrolipoyl)lysine + [Fe-S] cluster scaffold protein + 2 Hydrogen sulfide + 4 Fe2+ + 2 L-Methionine + 2 5'-Deoxyadenosine + 2 Oxidized [2Fe-2S] ferredoxin (R12423, EC 2.8.1.8). Catalysed by lipoyl synthase: lipA (G5B40_02895).
(3) From the substrate of step 1: Octanoyl-[acp] => [Glycine cleavage system H]-N6-octanoyl-L-lysine. Octanoyl-[acp] + Glycine cleavage system H <=> [Glycine cleavage system H]-N6-octanoyl-L-lysine + Acyl-carrier protein (R12428, EC 2.3.1.181). Catalysed by lipoyl(octanoyl) transferase: lipB.
(4) [Glycine cleavage system H]-N6-octanoyl-L-lysine => Dihydrolipoylprotein. [Glycine cleavage system H]-N6-octanoyl-L-lysine + [Fe-S] cluster scaffold protein carrying a [4Fe-4S]2+ cluster + 2 S-Adenosyl-L-methionine + 2 Reduced [2Fe-2S] ferredoxin + 8 H+ <=> Dihydrolipoylprotein + [Fe-S] cluster scaffold protein + 2 Hydrogen sulfide + 4 Fe2+ + 2 L-Methionine + 2 5'-Deoxyadenosine + 2 Oxidized [2Fe-2S] ferredoxin (R12424, EC 2.8.1.8). Catalysed by lipoyl synthase: lipA.

## Glutathione biosynthesis, glutamate => glutathione (module M00118, complete in this genome)
(1) L-Glutamate => gamma-L-Glutamyl-L-cysteine. ATP + L-Glutamate + L-Cysteine <=> ADP + Orthophosphate + gamma-L-Glutamyl-L-cysteine (R00894, EC 6.3.2.2). Catalysed by glutamate---cysteine ligase: G5B40_10835.
(2) gamma-L-Glutamyl-L-cysteine => Glutathione. ATP + gamma-L-Glutamyl-L-cysteine + Glycine <=> ADP + Orthophosphate + Glutathione (R00497, EC 6.3.2.3). Catalysed by glutathione synthase: gshB (G5B40_07360).

## Heme biosynthesis, plants and bacteria, glutamate => heme (module M00121, partly present)
(1) L-Glutamate => L-Glutamyl-tRNA(Glu). tRNA(Glu) + L-Glutamate + ATP <=> L-Glutamyl-tRNA(Glu) + Diphosphate + AMP (R05578, EC 6.1.1.17). Catalysed by glutamyl-tRNA synthetase: G5B40_01890, G5B40_11785.
(2) L-Glutamyl-tRNA(Glu) => (S)-4-Amino-5-oxopentanoate. Reaction R04109. No gene is listed for this step.
(3) (S)-4-Amino-5-oxopentanoate => 5-Aminolevulinate. 5-Aminolevulinate <=> (S)-4-Amino-5-oxopentanoate (R02272, EC 5.4.3.8). Catalysed by glutamate-1-semialdehyde 2,1-aminomutase: G5B40_09620.
(4) 5-Aminolevulinate => Porphobilinogen. 2 5-Aminolevulinate <=> Porphobilinogen + 2 H2O (R00036, EC 4.2.1.24). Catalysed by porphobilinogen synthase: hemB (G5B40_05180).
(5) Porphobilinogen => Hydroxymethylbilane. 4 Porphobilinogen + H2O <=> Hydroxymethylbilane + 4 Ammonia (R00084, EC 2.5.1.61). Catalysed by hydroxymethylbilane synthase: hemC (G5B40_06160).
(6) Hydroxymethylbilane => Uroporphyrinogen III. Hydroxymethylbilane <=> Uroporphyrinogen III + H2O (R03165, EC 4.2.1.75). Catalysed by uroporphyrinogen-III synthase: G5B40_06165.
(7) Uroporphyrinogen III => Coproporphyrinogen III. Uroporphyrinogen III <=> Coproporphyrinogen III + 4 CO2 (R03197, EC 4.1.1.37). Catalysed by uroporphyrinogen decarboxylase: G5B40_12970.
(8) Coproporphyrinogen III => Protoporphyrinogen IX. Coproporphyrinogen III + Oxygen <=> Protoporphyrinogen IX + 2 CO2 + 2 H2O (R03220, EC 1.3.3.3). Catalysed by coproporphyrinogen III oxidase: hemF (G5B40_13740).
(9) Protoporphyrinogen IX => Protoporphyrin. Protoporphyrinogen IX + 3 Acceptor <=> Protoporphyrin + 3 Reduced acceptor (R12605, EC 1.3.99.-). Catalysed by protoporphyrinogen IX oxidase: hemJ (G5B40_12965).
(10) Protoporphyrin => Heme. Protoporphyrin + Fe2+ <=> Heme + 2 H+ (R00310, EC 4.98.1.1). Catalysed by protoporphyrin/coproporphyrin ferrochelatase: G5B40_10610.

## Riboflavin biosynthesis, plants and bacteria, GTP => riboflavin/FMN/FAD (module M00125, partly present)
(1) GTP => 2,5-Diamino-6-(5-phospho-D-ribosylamino)pyrimidin-4(3H)-one. GTP + 4 H2O <=> Formate + 2,5-Diamino-6-(5-phospho-D-ribosylamino)pyrimidin-4(3H)-one + 2 Orthophosphate (R00425, EC 3.5.4.25). Catalysed by GTP cyclohydrolase II: ribA (G5B40_12885); 3,4-dihydroxy 2-butanone 4-phosphate synthase / GTP cyclohydrolase II: ribB (G5B40_01640).
(2) 2,5-Diamino-6-(5-phospho-D-ribosylamino)pyrimidin-4(3H)-one => 5-Amino-6-(5'-phosphoribosylamino)uracil. 2,5-Diamino-6-(5-phospho-D-ribosylamino)pyrimidin-4(3H)-one + H2O <=> 5-Amino-6-(5'-phosphoribosylamino)uracil + Ammonia (R03459, EC 3.5.4.26). Catalysed by diaminohydroxyphosphoribosylaminopyrimidine deaminase / 5-amino-6-(5-phosphoribosylamino)uracil reductase: ribD (G5B40_03725).
(3) 5-Amino-6-(5'-phosphoribosylamino)uracil => 5-Amino-6-(5'-phospho-D-ribitylamino)uracil. 5-Amino-6-(5'-phospho-D-ribitylamino)uracil + NADP+ <=> 5-Amino-6-(5'-phosphoribosylamino)uracil + NADPH + H+ (R03458, EC 1.1.1.193). Catalysed by diaminohydroxyphosphoribosylaminopyrimidine deaminase / 5-amino-6-(5-phosphoribosylamino)uracil reductase: ribD.
(4) 5-Amino-6-(5'-phospho-D-ribitylamino)uracil => 5-Amino-6-(1-D-ribitylamino)uracil. Reaction R07280. No gene is listed for this step.
(5) New starting compound: D-Ribulose 5-phosphate => L-3,4-Dihydroxybutan-2-one 4-phosphate. D-Ribulose 5-phosphate <=> L-3,4-Dihydroxybutan-2-one 4-phosphate + Formate (R07281, EC 4.1.99.12). Catalysed by 3,4-dihydroxy 2-butanone 4-phosphate synthase / GTP cyclohydrolase II: ribB.
(6) 5-Amino-6-(1-D-ribitylamino)uracil + L-3,4-Dihydroxybutan-2-one 4-phosphate => 6,7-Dimethyl-8-(D-ribityl)lumazine. 5-Amino-6-(1-D-ribitylamino)uracil + L-3,4-Dihydroxybutan-2-one 4-phosphate <=> 6,7-Dimethyl-8-(D-ribityl)lumazine + 2 H2O + Orthophosphate (R04457, EC 2.5.1.78). Catalysed by 6,7-dimethyl-8-ribityllumazine synthase: G5B40_01635, G5B40_09935.
(7) 6,7-Dimethyl-8-(D-ribityl)lumazine => Riboflavin. 2 6,7-Dimethyl-8-(D-ribityl)lumazine <=> Riboflavin + 5-Amino-6-(1-D-ribitylamino)uracil (R00066, EC 2.5.1.9). Catalysed by riboflavin synthase: G5B40_03590.
(8) Riboflavin => FMN. ATP + Riboflavin <=> ADP + FMN (R00549, EC 2.7.1.26). Catalysed by riboflavin kinase / FMN adenylyltransferase: G5B40_07030.
(9) FMN => FAD. ATP + FMN <=> Diphosphate + FAD (R00161, EC 2.7.7.2). Catalysed by riboflavin kinase / FMN adenylyltransferase: G5B40_07030.

## Pimeloyl-ACP biosynthesis, BioC-BioH pathway, malonyl-ACP => pimeloyl-ACP (module M00572, partly present)
(1) Malonyl-[acyl-carrier protein] => Malonyl-[acp] methyl ester. Reaction R09543. No gene is listed for this step.
(2) Malonyl-[acp] methyl ester => 3-Ketoglutaryl-[acp] methyl ester. Malonyl-[acp] methyl ester + Malonyl-[acyl-carrier protein] <=> 3-Ketoglutaryl-[acp] methyl ester + CO2 + Acyl-carrier protein (R10115, EC 2.3.1.179, 2.3.1.41). Catalysed by 3-oxoacyl-[acyl-carrier-protein] synthase I: fabB (G5B40_13535); 3-oxoacyl-[acyl-carrier-protein] synthase II: fabF (G5B40_03155).
(3) 3-Ketoglutaryl-[acp] methyl ester => 3-Hydroxyglutaryl-[acp] methyl ester. 3-Ketoglutaryl-[acp] methyl ester + NADPH + H+ <=> 3-Hydroxyglutaryl-[acp] methyl ester + NADP+ (R10116, EC 1.1.1.100). Catalysed by 3-oxoacyl-[acyl-carrier protein] reductase: fabG (G5B40_03165), G5B40_06745, G5B40_06785, G5B40_07340, G5B40_17180.
(4) 3-Hydroxyglutaryl-[acp] methyl ester => Enoylglutaryl-[acp] methyl ester. 3-Hydroxyglutaryl-[acp] methyl ester <=> Enoylglutaryl-[acp] methyl ester + H2O (R10117, EC 4.2.1.59). Catalysed by 3-hydroxyacyl-[acyl-carrier-protein] dehydratase: fabZ (G5B40_11800).
(5) Enoylglutaryl-[acp] methyl ester => Glutaryl-[acp] methyl ester. Enoylglutaryl-[acp] methyl ester + NADPH + H+ <=> Glutaryl-[acp] methyl ester + NADP+ (R10118, EC 1.3.1.10). Catalysed by enoyl-[acyl-carrier protein] reductase I: fabI (G5B40_01410), fabI (G5B40_04355), G5B40_13530.
(6) Glutaryl-[acp] methyl ester => 3-Ketopimeloyl-[acp] methyl ester. Glutaryl-[acp] methyl ester + Malonyl-[acyl-carrier protein] <=> 3-Ketopimeloyl-[acp] methyl ester + CO2 + Acyl-carrier protein (R10119, EC 2.3.1.179, 2.3.1.41). Catalysed by 3-oxoacyl-[acyl-carrier-protein] synthase I: fabB; 3-oxoacyl-[acyl-carrier-protein] synthase II: fabF.
(7) 3-Ketopimeloyl-[acp] methyl ester => 3-Hydroxypimeloyl-[acp] methyl ester. 3-Ketopimeloyl-[acp] methyl ester + NADPH + H+ <=> 3-Hydroxypimeloyl-[acp] methyl ester + NADP+ (R10120, EC 1.1.1.100). Catalysed by 3-oxoacyl-[acyl-carrier protein] reductase: fabG, G5B40_06745, G5B40_06785, G5B40_07340, G5B40_17180.
(8) 3-Hydroxypimeloyl-[acp] methyl ester => Enoylpimeloyl-[acp] methyl ester. 3-Hydroxypimeloyl-[acp] methyl ester <=> Enoylpimeloyl-[acp] methyl ester + H2O (R10121, EC 4.2.1.59). Catalysed by 3-hydroxyacyl-[acyl-carrier-protein] dehydratase: fabZ.
(9) Enoylpimeloyl-[acp] methyl ester => Pimeloyl-[acyl-carrier protein] methyl ester. Enoylpimeloyl-[acp] methyl ester + NADPH + H+ <=> Pimeloyl-[acyl-carrier protein] methyl ester + NADP+ (R10122, EC 1.3.1.10). Catalysed by enoyl-[acyl-carrier protein] reductase I: fabI, G5B40_13530.
(10) Pimeloyl-[acyl-carrier protein] methyl ester => Pimeloyl-[acyl-carrier protein]. Reaction R09725. No gene is listed for this step.

## Cobalamin biosynthesis, cobyrinate a,c-diamide => cobalamin (module M00122, partly present)
(1) Cob(II)yrinate a,c diamide => Adenosyl cobyrinate a,c diamide. 2 ATP + 2 Cob(II)yrinate a,c diamide + [Reduced NADPH---hemoprotein reductase] <=> 2 Triphosphate + 2 Adenosyl cobyrinate a,c diamide + [Oxidized NADPH---hemoprotein reductase] (R12184, EC 2.5.1.17). Catalysed by cob(I)alamin adenosyltransferase: G5B40_08045.
(2) Adenosyl cobyrinate a,c diamide => Adenosyl cobyrinate hexaamide. Reaction R05225. No gene is listed for this step.
(3) Adenosyl cobyrinate hexaamide => Adenosyl cobinamide. Reaction R07302. No gene is listed for this step.
(4) Adenosyl cobinamide => Adenosyl cobinamide phosphate. Adenosyl cobinamide + ATP <=> Adenosyl cobinamide phosphate + ADP (R05221, EC 2.7.1.156). Catalysed by adenosylcobinamide kinase / adenosylcobinamide-phosphate guanylyltransferase: cobU (G5B40_19175). Alternatively: Adenosyl cobinamide + GTP <=> Adenosyl cobinamide phosphate + GDP (R06558, EC 2.7.1.156). Catalysed by adenosylcobinamide kinase / adenosylcobinamide-phosphate guanylyltransferase: cobU.
(5) Adenosyl cobinamide phosphate => Adenosine-GDP-cobinamide. Adenosyl cobinamide phosphate + GTP <=> Adenosine-GDP-cobinamide + Diphosphate (R05222, EC 2.7.7.62). Catalysed by adenosylcobinamide kinase / adenosylcobinamide-phosphate guanylyltransferase: cobU.
(6) New starting compound: Dimethylbenzimidazole => N1-(5-Phospho-alpha-D-ribosyl)-5,6-dimethylbenzimidazole. Nicotinate D-ribonucleotide + Dimethylbenzimidazole <=> Nicotinate + N1-(5-Phospho-alpha-D-ribosyl)-5,6-dimethylbenzimidazole + H+ (R04148, EC 2.4.2.21). Catalysed by nicotinate-nucleotide--dimethylbenzimidazole phosphoribosyltransferase: cobT (G5B40_19160).
(7) N1-(5-Phospho-alpha-D-ribosyl)-5,6-dimethylbenzimidazole => alpha-Ribazole. N1-(5-Phospho-alpha-D-ribosyl)-5,6-dimethylbenzimidazole + H2O <=> alpha-Ribazole + Orthophosphate (R04594, EC 3.1.3.73). Catalysed by alpha-ribazole phosphatase: G5B40_19170.
(8) Adenosine-GDP-cobinamide + alpha-Ribazole => Cobamide coenzyme. Cobamide coenzyme + GMP <=> Adenosine-GDP-cobinamide + alpha-Ribazole (R05223, EC 2.7.8.26). Catalysed by adenosylcobinamide-GDP ribazoletransferase: cobS (G5B40_19165).

## De novo pyrimidine biosynthesis, glutamine (+ PRPP) => UMP (module M00051, partly present)
(1) L-Glutamine => Carbamoyl phosphate. 2 ATP + L-Glutamine + HCO3- + H2O <=> 2 ADP + Orthophosphate + L-Glutamate + Carbamoyl phosphate (R00575, EC 6.3.5.5). Catalysed by carbamoyl-phosphate synthase large subunit: carB (G5B40_17250); carbamoyl-phosphate synthase small subunit: carA (G5B40_13615).
(2) Carbamoyl phosphate => N-Carbamoyl-L-aspartate. Carbamoyl phosphate + L-Aspartate <=> Orthophosphate + N-Carbamoyl-L-aspartate (R01397, EC 2.1.3.2). Catalysed by aspartate carbamoyltransferase catalytic subunit: G5B40_02155.
(3) N-Carbamoyl-L-aspartate => (S)-Dihydroorotate. (S)-Dihydroorotate + H2O <=> N-Carbamoyl-L-aspartate (R01993, EC 3.5.2.3). Catalysed by dihydroorotase: G5B40_02160, pyrC (G5B40_07320), G5B40_08600.
(4) (S)-Dihydroorotate => Orotate. (S)-Dihydroorotate + Quinone <=> Orotate + Hydroquinone (R01868, EC 1.3.5.2). Catalysed by dihydroorotate dehydrogenase: G5B40_13020.
(5) Orotate + 5-Phospho-alpha-D-ribose 1-diphosphate => Orotidine 5'-phosphate. Orotidine 5'-phosphate + Diphosphate <=> Orotate + 5-Phospho-alpha-D-ribose 1-diphosphate (R01870, EC 2.4.2.10). Catalysed by orotate phosphoribosyltransferase: G5B40_07325.
(6) Orotidine 5'-phosphate => UMP. Orotidine 5'-phosphate <=> UMP + CO2 (R00965, EC 4.1.1.23). Catalysed by orotidine-5'-phosphate decarboxylase: pyrF (G5B40_20155).

## Ubiquinone biosynthesis, prokaryotes, chorismate (+ polyprenyl-PP) => ubiquinol (module M00117, partly present)
(1) Chorismate <=> 4-Hydroxybenzoate. Reaction R01302. No gene is listed for this step.
(2) 4-Hydroxybenzoate + all-trans-Polyprenyl diphosphate => 4-Hydroxy-3-polyprenylbenzoate. all-trans-Polyprenyl diphosphate + 4-Hydroxybenzoate <=> 4-Hydroxy-3-polyprenylbenzoate + Diphosphate (R05000, EC 2.5.1.39). Catalysed by 4-hydroxybenzoate polyprenyltransferase: G5B40_10820.
(3) 4-Hydroxy-3-polyprenylbenzoate => 2-Polyprenylphenol. Reaction R04985. No gene is listed for this step.
(4) 2-Polyprenylphenol => 2-Polyprenyl-6-hydroxyphenol. Reaction R08768. No gene is listed for this step.
(5) 2-Polyprenyl-6-hydroxyphenol => 2-Polyprenyl-6-methoxyphenol. 2-Polyprenyl-6-hydroxyphenol + S-Adenosyl-L-methionine <=> 2-Polyprenyl-6-methoxyphenol + S-Adenosyl-L-homocysteine (R08769, EC 2.1.1.222). Catalysed by 2-polyprenyl-6-hydroxyphenyl methylase / 3-demethylubiquinone-9 3-methyltransferase: ubiG (G5B40_18865).
(6) 2-Polyprenyl-6-methoxyphenol => 2-Methoxy-6-all-trans-polyprenyl-1,4-benzoquinol. 2-Polyprenyl-6-methoxyphenol + Oxygen <=> 2-Methoxy-6-all-trans-polyprenyl-1,4-benzoquinol + H2O (R12658, EC 1.14.13.-). Catalysed by 2-octaprenyl-6-methoxyphenol hydroxylase: G5B40_06400, G5B40_12820.
(7) 2-Methoxy-6-all-trans-polyprenyl-1,4-benzoquinol => 5-Methoxy-2-methyl-3-(all-trans-polyprenyl)benzene-1,4-diol. S-Adenosyl-L-methionine + 2-Methoxy-6-all-trans-polyprenyl-1,4-benzoquinol <=> S-Adenosyl-L-homocysteine + 5-Methoxy-2-methyl-3-(all-trans-polyprenyl)benzene-1,4-diol (R09737, EC 2.1.1.201). Catalysed by demethylmenaquinone methyltransferase / 2-methoxy-6-polyprenyl-1,4-benzoquinol methylase: ubiE (G5B40_10775).
(8) 5-Methoxy-2-methyl-3-(all-trans-polyprenyl)benzene-1,4-diol => 3-Demethylubiquinol. Reaction R12067. No gene is listed for this step.
(9) 3-Demethylubiquinol => Ubiquinol. S-Adenosyl-L-methionine + 3-Demethylubiquinol <=> S-Adenosyl-L-homocysteine + Ubiquinol (R12657, EC 2.1.1.64). Catalysed by 2-polyprenyl-6-hydroxyphenyl methylase / 3-demethylubiquinone-9 3-methyltransferase: ubiG.

## Pyridoxal phosphate biosynthesis, erythrose-4P => pyridoxal-P (module M00124, partly present)
(1) D-Erythrose 4-phosphate <=> 4-Phospho-D-erythronate. Reaction R01825. No gene is listed for this step.
(2) 4-Phospho-D-erythronate <=> 2-Oxo-3-hydroxy-4-phosphobutanoate. Reaction R04210. No gene is listed for this step.
(3) 2-Oxo-3-hydroxy-4-phosphobutanoate <=> O-Phospho-4-hydroxy-L-threonine. O-Phospho-4-hydroxy-L-threonine + 2-Oxoglutarate <=> 2-Oxo-3-hydroxy-4-phosphobutanoate + L-Glutamate (R05085, EC 2.6.1.52). Catalysed by phosphoserine aminotransferase: G5B40_00510.
(4) O-Phospho-4-hydroxy-L-threonine => 2-Amino-3-oxo-4-phosphonooxybutyrate. O-Phospho-4-hydroxy-L-threonine + NAD+ <=> 2-Amino-3-oxo-4-phosphonooxybutyrate + NADH + H+ (R05681, EC 1.1.1.262). Catalysed by 4-hydroxythreonine-4-phosphate dehydrogenase: pdxA (G5B40_05025), G5B40_14980.
(5) 2-Amino-3-oxo-4-phosphonooxybutyrate => 3-Amino-2-oxopropyl phosphate. 2-Amino-3-oxo-4-phosphonooxybutyrate <=> 3-Amino-2-oxopropyl phosphate + CO2 (R07406, EC 1.1.1.262). Catalysed by 4-hydroxythreonine-4-phosphate dehydrogenase: pdxA, G5B40_14980.
(6) 3-Amino-2-oxopropyl phosphate => Pyridoxine phosphate. 3-Amino-2-oxopropyl phosphate + 1-Deoxy-D-xylulose 5-phosphate <=> Pyridoxine phosphate + Orthophosphate + 2 H2O (R05838, EC 2.6.99.2). Catalysed by pyridoxine 5-phosphate synthase: G5B40_19870.
(7) Pyridoxine phosphate => Pyridoxal phosphate. Pyridoxine phosphate + Oxygen <=> Hydrogen peroxide + Pyridoxal phosphate (R00278, EC 1.4.3.5). Catalysed by pyridoxamine 5'-phosphate oxidase: pdxH (G5B40_00670).

## NAD biosynthesis, tryptophan => quinolinate => NAD (module M00912, partly present)
(1) L-Tryptophan => L-Formylkynurenine. L-Tryptophan + Oxygen <=> L-Formylkynurenine (R00678, EC 1.13.11.11). Catalysed by tryptophan 2,3-dioxygenase: kynA (G5B40_16335).
(2) L-Formylkynurenine => L-Kynurenine. L-Formylkynurenine + H2O <=> Formate + L-Kynurenine (R01959, EC 3.5.1.9). Catalysed by arylformamidase: G5B40_00370.
(3) L-Kynurenine => 3-Hydroxy-L-kynurenine. Reaction R01960. No gene is listed for this step.
(4) 3-Hydroxy-L-kynurenine => 3-Hydroxyanthranilate. 3-Hydroxy-L-kynurenine + H2O <=> 3-Hydroxyanthranilate + L-Alanine (R02668, EC 3.7.1.3). Catalysed by kynureninase: kynU (G5B40_16330).
(5) 3-Hydroxyanthranilate => 2-Amino-3-carboxymuconate semialdehyde. Reaction R02665. No gene is listed for this step.
(6) 2-Amino-3-carboxymuconate semialdehyde => Quinolinate. Quinolinate + H2O <=> 2-Amino-3-carboxymuconate semialdehyde (R04293). Non-enzymatic.
(7) Quinolinate => Nicotinate D-ribonucleotide. Reaction R03348. No gene is listed for this step.
(8) Nicotinate D-ribonucleotide => Deamino-NAD+. ATP + Nicotinate D-ribonucleotide <=> Diphosphate + Deamino-NAD+ (R03005, EC 2.7.7.18). Catalysed by nicotinate-nucleotide adenylyltransferase: G5B40_10095.
(9) Deamino-NAD+ => NAD+. ATP + Deamino-NAD+ + L-Glutamine + H2O <=> AMP + Diphosphate + NAD+ + L-Glutamate (R00257, EC 6.3.5.1). Catalysed by NAD+ synthase (glutamine-hydrolysing): G5B40_13155.

## Further reactions
Cobalt-dihydro-precorrin 6 => Cobalt-precorrin 7. Cobalt-dihydro-precorrin 6 + S-Adenosyl-L-methionine <=> Cobalt-precorrin 7 + S-Adenosyl-L-homocysteine + CO2 (R07774, EC 2.1.1.196). Catalysed by precorrin-6B C5,15-methyltransferase / cobalt-precorrin-6B C5,C15-methyltransferase: cbiE (G5B40_04280).
Cobalt-precorrin 7 => Cobalt-precorrin 8. Cobalt-precorrin 7 + S-Adenosyl-L-methionine <=> Cobalt-precorrin 8 + S-Adenosyl-L-homocysteine (R07775, EC 2.1.1.289). Catalysed by precorrin-6B C5,15-methyltransferase / cobalt-precorrin-6B C5,C15-methyltransferase: cbiE.
Precorrin 6Y => Precorrin 8X. 2 S-Adenosyl-L-methionine + Precorrin 6Y <=> 2 S-Adenosyl-L-homocysteine + Precorrin 8X + CO2 (R05149, EC 2.1.1.132). Catalysed by precorrin-6B C5,15-methyltransferase / cobalt-precorrin-6B C5,C15-methyltransferase: cbiE.
Hydrogenobyrinate a,c diamide => Cob(II)yrinate a,c diamide. Hydrogenobyrinate a,c diamide + Cobalt ion + ATP + H2O <=> Cob(II)yrinate a,c diamide + Orthophosphate + ADP + H+ (R05227, EC 6.6.1.2). Catalysed by cobaltochelatase CobS: cobS (G5B40_03570); cobaltochelatase CobT: cobT (G5B40_03580).
4-Amino-2-methyl-5-(phosphooxymethyl)pyrimidine => 4-Amino-5-hydroxymethyl-2-methylpyrimidine diphosphate. ATP + 4-Amino-2-methyl-5-(phosphooxymethyl)pyrimidine <=> ADP + 4-Amino-5-hydroxymethyl-2-methylpyrimidine diphosphate (R04509, EC 2.7.4.7). Catalysed by hydroxymethylpyrimidine/phosphomethylpyrimidine kinase: thiD (G5B40_03840).
4-Amino-5-hydroxymethyl-2-methylpyrimidine diphosphate + 2-(2-Carboxy-4-methylthiazol-5-yl)ethyl phosphate => Thiamin monophosphate. 4-Amino-5-hydroxymethyl-2-methylpyrimidine diphosphate + 2-(2-Carboxy-4-methylthiazol-5-yl)ethyl phosphate <=> Thiamin monophosphate + Diphosphate + CO2 (R10712, EC 2.5.1.3). Catalysed by thiamine-phosphate pyrophosphorylase: thiE (G5B40_03835), G5B40_04030.
Demethylmenaquinol => Menaquinol. Demethylmenaquinol + S-Adenosyl-L-methionine <=> Menaquinol + S-Adenosyl-L-homocysteine (R09736, EC 2.1.1.163). Catalysed by demethylmenaquinone methyltransferase / 2-methoxy-6-polyprenyl-1,4-benzoquinol methylase: ubiE.
Coproporphyrin III => Fe-coproporphyrin III. Fe-coproporphyrin III + 2 H+ <=> Coproporphyrin III + Fe2+ (R11329, EC 4.99.1.9). Catalysed by protoporphyrin/coproporphyrin ferrochelatase: G5B40_10610.
D-Fructose 6-phosphate => D-Mannose 6-phosphate. D-Mannose 6-phosphate <=> D-Fructose 6-phosphate (R00772, EC 5.3.1.8). Catalysed by mannose-6-phosphate isomerase: G5B40_02425.
Glycine => 5-Aminolevulinate. Succinyl-CoA + Glycine <=> 5-Aminolevulinate + CoA + CO2 (R00830, EC 2.3.1.37). Catalysed by 5-aminolevulinate synthase: hemA (G5B40_19275).
7,8-Dihydroneopterin => 6-(Hydroxymethyl)-7,8-dihydropterin. 7,8-Dihydroneopterin <=> Glycolaldehyde + 6-(Hydroxymethyl)-7,8-dihydropterin (R03504, EC 4.1.2.25). Catalysed by 7,8-dihydroneopterin aldolase/epimerase/oxygenase: G5B40_03935.
6-(Hydroxymethyl)-7,8-dihydropterin => Dihydropteroate. 6-(Hydroxymethyl)-7,8-dihydropterin + 4-Aminobenzoate <=> Dihydropteroate + H2O (R03066, EC 2.5.1.15). Catalysed by dihydropteroate synthase: folP (G5B40_07420).
6-Hydroxymethyl-7,8-dihydropterin diphosphate => Dihydropteroate. 6-Hydroxymethyl-7,8-dihydropterin diphosphate + 4-Aminobenzoate <=> Diphosphate + Dihydropteroate (R03067, EC 2.5.1.15). Catalysed by dihydropteroate synthase: folP.
Dihydropteroate => Dihydrofolate. ATP + Dihydropteroate + L-Glutamate <=> ADP + Orthophosphate + Dihydrofolate (R02237, EC 6.3.2.12, 6.3.2.17). Catalysed by dihydrofolate synthase / folylpolyglutamate synthase: G5B40_17720.
D-Glucose 1-phosphate => UDP-glucose. UTP + D-Glucose 1-phosphate <=> Diphosphate + UDP-glucose (R00289, EC 2.7.7.9). Catalysed by UTP--glucose-1-phosphate uridylyltransferase: galU (G5B40_16495).
UDP-glucose => UDP-glucuronate. UDP-glucose + H2O + 2 NAD+ <=> UDP-glucuronate + 2 NADH + 2 H+ (R00286, EC 1.1.1.22). Catalysed by UDPglucose 6-dehydrogenase: G5B40_08470.
L-Gulonate => L-Gulono-1,4-lactone. L-Gulono-1,4-lactone + H2O <=> L-Gulonate (R02933, EC 3.1.1.17). Catalysed by gluconolactonase: G5B40_06030, G5B40_10210, G5B40_18860.
2-Dehydropantoate => (R)-Pantoate. (R)-Pantoate + NADP+ <=> 2-Dehydropantoate + NADPH + H+ (R02472, EC 1.1.1.169). Catalysed by 2-dehydropantoate 2-reductase: G5B40_02115, G5B40_09475.
Thiamine => Thiamin diphosphate. ATP + Thiamine <=> AMP + Thiamin diphosphate (R00619, EC 2.7.6.2). Catalysed by thiamine pyrophosphokinase: G5B40_01945.
Pimeloyl-[acyl-carrier protein] => 8-Amino-7-oxononanoate. Pimeloyl-[acyl-carrier protein] + L-Alanine <=> 8-Amino-7-oxononanoate + Acyl-carrier protein + CO2 (R10124, EC 2.3.1.47). Catalysed by 8-amino-7-oxononanoate synthase: G5B40_10370, G5B40_16580.
Pimeloyl-CoA => 8-Amino-7-oxononanoate. Pimeloyl-CoA + L-Alanine <=> 8-Amino-7-oxononanoate + CoA + CO2 (R03210, EC 2.3.1.47). Catalysed by 8-amino-7-oxononanoate synthase: G5B40_10370, G5B40_16580.
L-Valine <=> 3-Methyl-2-oxobutanoic acid. L-Valine + 2-Oxoglutarate <=> 3-Methyl-2-oxobutanoic acid + L-Glutamate (R01214, EC 2.6.1.42). Catalysed by branched-chain amino acid aminotransferase: G5B40_07565, G5B40_08625, G5B40_09335, G5B40_13305, G5B40_17700.
3-Aminopropanal => beta-Alanine. 3-Aminopropanal + NAD+ + H2O <=> beta-Alanine + NADH + H+ (R00904, EC 1.2.1.3). Catalysed by aldehyde dehydrogenase (NAD+): G5B40_06735.
Phylloquinone => Phylloquinol. Phylloquinone + NADH + H+ <=> Phylloquinol + NAD+ (R03816, EC 1.6.5.2). Catalysed by NAD(P)H dehydrogenase (quinone): wrbA (G5B40_03770).
Heme => Heme O. Heme + H2O + trans,trans-Farnesyl diphosphate <=> Heme O + Diphosphate (R07411, EC 2.5.1.141). Catalysed by heme o synthase: G5B40_12645.
Heme O => Heme A. Heme O + H2O + 2 Acceptor <=> Heme A + 2 Reduced acceptor (R07412, EC 1.17.99.9). Catalysed by heme a synthase: G5B40_00090.
GTP => 7,8-Dihydroneopterin 3'-triphosphate. GTP + H2O <=> 7,8-Dihydroneopterin 3'-triphosphate + Formate (R00424, EC 3.5.4.16). Catalysed by GTP cyclohydrolase IA: G5B40_12415; GTP cyclohydrolase IB: G5B40_02255.
4-Methyl-5-(2-phosphooxyethyl)thiazole + 4-Amino-5-hydroxymethyl-2-methylpyrimidine diphosphate => Thiamin monophosphate. 4-Amino-5-hydroxymethyl-2-methylpyrimidine diphosphate + 4-Methyl-5-(2-phosphooxyethyl)thiazole <=> Diphosphate + Thiamin monophosphate (R03223, EC 2.5.1.3). Catalysed by thiamine-phosphate pyrophosphorylase: thiE, G5B40_04030.
Menaquinone => Menaquinol. Menaquinone + H+ + NADH <=> Menaquinol + NAD+ (R02964, EC 1.6.5.2). Catalysed by NAD(P)H dehydrogenase (quinone): wrbA.
NAD+ => NADP+. ATP + NAD+ <=> ADP + NADP+ (R00104, EC 2.7.1.23). Catalysed by NAD+ kinase: G5B40_04210.
Tetrahydrofolate <=> THF-L-glutamate. ATP + Tetrahydrofolate + L-Glutamate <=> ADP + Orthophosphate + THF-L-glutamate (R00942, EC 6.3.2.17). Catalysed by dihydrofolate synthase / folylpolyglutamate synthase: G5B40_17720.
UDP-glucuronate <=> UDP-D-galacturonate (R01385, EC 5.1.3.6). Catalysed by UDP-glucuronate 4-epimerase: G5B40_17395.
Thiamine => 5-(2-Hydroxyethyl)-4-methylthiazole + 4-Amino-5-hydroxymethyl-2-methylpyrimidine. Thiamine + H2O <=> 4-Amino-5-hydroxymethyl-2-methylpyrimidine + 5-(2-Hydroxyethyl)-4-methylthiazole + H+ (R02133, EC 3.5.99.2). Catalysed by thiaminase (transcriptional activator TenA): G5B40_03845.
4-Amino-5-hydroxymethyl-2-methylpyrimidine => 4-Amino-2-methyl-5-(phosphooxymethyl)pyrimidine. ATP + 4-Amino-5-hydroxymethyl-2-methylpyrimidine <=> ADP + 4-Amino-2-methyl-5-(phosphooxymethyl)pyrimidine (R03471, EC 2.7.1.49). Catalysed by hydroxymethylpyrimidine/phosphomethylpyrimidine kinase: thiD.
5-(2-Hydroxyethyl)-4-methylthiazole => 4-Methyl-5-(2-phosphooxyethyl)thiazole. ATP + 5-(2-Hydroxyethyl)-4-methylthiazole <=> ADP + 4-Methyl-5-(2-phosphooxyethyl)thiazole (R04448, EC 2.7.1.50). Catalysed by hydroxyethylthiazole kinase: thiM (G5B40_03830).
Enzyme N6-(dihydrolipoyl)lysine <=> Enzyme N6-(lipoyl)lysine. Enzyme N6-(dihydrolipoyl)lysine + NAD+ <=> Enzyme N6-(lipoyl)lysine + NADH + H+ (R07618, EC 1.8.1.4). Catalysed by dihydrolipoyl dehydrogenase: lpdA (G5B40_02930), lpdA (G5B40_16160).
Pyridoxal <=> Pyridoxal phosphate. ATP + Pyridoxal <=> ADP + Pyridoxal phosphate (R00174, EC 2.7.1.35). Catalysed by pyridoxine kinase: pdxY (G5B40_04250).
L-Methionine => S-Adenosyl-L-methionine. Orthophosphate + Diphosphate + S-Adenosyl-L-methionine <=> ATP + L-Methionine + H2O (R00177, EC 2.5.1.6). Catalysed by S-adenosylmethionine synthetase: G5B40_18415.
Nicotinamide => Nicotinate. Nicotinamide + H2O <=> Nicotinate + Ammonia (R01268, EC 3.5.1.19). Catalysed by nicotinamidase/pyrazinamidase: pncA (G5B40_12605).
Nicotinate => Nicotinate D-ribonucleotide. Nicotinate D-ribonucleotide + Diphosphate + ADP + Orthophosphate <=> Nicotinate + 5-Phospho-alpha-D-ribose 1-diphosphate + ATP + H2O + H+ (R01724, EC 6.3.4.21). Catalysed by nicotinate phosphoribosyltransferase: pncB (G5B40_12600).
Cob(I)alamin => Cobamide coenzyme. ATP + Cob(I)alamin <=> Triphosphate + Cobamide coenzyme (R01492, EC 2.5.1.17). Catalysed by cob(I)alamin adenosyltransferase: G5B40_08045.
Pyridoxine <=> Pyridoxine phosphate. ATP + Pyridoxine <=> ADP + Pyridoxine phosphate (R01909, EC 2.7.1.35). Catalysed by pyridoxine kinase: pdxY.
3-(4-Hydroxyphenyl)pyruvate => Homogentisate. 3-(4-Hydroxyphenyl)pyruvate + Oxygen <=> Homogentisate + CO2 (R02521, EC 1.13.11.27). Catalysed by 4-hydroxyphenylpyruvate dioxygenase: hppD (G5B40_16505).
THF-polyglutamate <=> THF-polyglutamate. ATP + THF-polyglutamate(n) + L-Glutamate <=> ADP + Orthophosphate + THF-polyglutamate(n+1) (R04241, EC 6.3.2.17). Catalysed by dihydrofolate synthase / folylpolyglutamate synthase: G5B40_17720.

## Other genes on the map
folK (G5B40_18370): 2-amino-4-hydroxy-6-hydroxymethyldihydropteridine diphosphokinase [K00950; EC 2.7.6.3]

## Modules complete in this genome
Adenine ribonucleotide biosynthesis, IMP => ADP,ATP (M00049)
Pyrimidine ribonucleotide biosynthesis, UMP => UDP/UTP,CDP/CTP (M00052)
C1-unit interconversion, prokaryotes (M00140)
Glutathione biosynthesis, glutamate => glutathione (M00118)
Coenzyme A biosynthesis, pantothenate => CoA (M00120)
Lipoic acid biosynthesis, plants and bacteria, octanoyl-ACP => dihydrolipoyl-E2/H (M00881)
Molybdenum cofactor biosynthesis, GTP => molybdenum cofactor (M00880)
